# Carbon fixation in photosynthetic organisms - Corynebacterium sp. 21KM1197
KEGG pathway corm00710
Organism: Corynebacterium sp. 21KM1197
Derived from the reference map by orthology, which does not show that the pathway is active here.
Only part of this genome's gene assignments is listed here.
Class: Metabolism > Energy metabolism

## Reactions
  D-Glyceraldehyde 3-phosphate <=> Glycerone phosphate (R01015, EC 5.3.1.1). Catalysed by triosephosphate isomerase (TIM): tpiA (OLW90_05945).
